Methylobacillus flagellatus KT (ModelSEED/ProjectNotebooks): Nicotinate and nicotinamide metabolism
Organism: Methylobacillus flagellatus KT
9 reactions and 8 genes.
The model file names no subsystems; reactions are grouped by the subsystem or pathway that their identifiers have in BiGG, VMH, KEGG or MetaCyc, so a group may be only a fragment of its pathway.

- L-Aspartate + O2 -> Iminoaspartate + H+ + H2O2 in the cytosol. L-aspartate oxidase (EC 1.4.3.16), encoded by peg_1022 or peg_867.
- Glycerone-phosphate + Iminoaspartate -> Phosphate + Quinolinate + H+ + 2 H2O in the cytosol. quinolinate synthase (EC 2.5.1.72), encoded by peg_2408.
- PRPP + Quinolinate + 2 H+ -> CO2 + Nicotinate ribonucleotide + PPi in the cytosol. Nicotinate-nucleotide:pyrophosphate phosphoribosyltransferase (EC 2.4.2.19), encoded by peg_2141.
- Nicotinate ribonucleotide + PPi <-> PRPP + H+ + Niacin in the cytosol. Nicotinate D-ribonucleotide:pyrophosphate phosphoribosyltransferase (EC 2.4.2.11), encoded by GAP.
- Nicotinate ribonucleotide + ATP <-> PPi + Deamido-NAD in the cytosol. ATP:nicotinamide-nucleotide adenylyltransferase (EC 2.7.7.1, 2.7.7.18), encoded by peg_2184.
- ATP + NH3 + Deamido-NAD -> AMP + NAD + PPi in the cytosol. Deamino-NAD+:ammonia ligase (AMP-forming) (EC 6.3.1.5, 6.3.5.1), encoded by peg_1914.
- ATP + L-Glutamine + H2O + Deamido-NAD -> AMP + NAD + L-Glutamate + PPi in the cytosol. Deamido-NAD+:L-glutamine amido-ligase (AMP-forming) (EC 6.3.5.1), encoded by peg_1914.
- Nicotinamide ribonucleotide + ATP <-> NAD + PPi in the cytosol. ATP:nicotinamide-nucleotide adenylyltransferase (EC 2.7.7.1, 2.7.7.18), encoded by peg_2184.
- NAD + ATP <-> NADP + ADP in the cytosol. ATP:NAD+ 2'-phosphotransferase (EC 2.7.1.23), encoded by peg_776.

Genes: peg_1022, peg_867, peg_2408, GAP, peg_2184, peg_1914, peg_2141, peg_776